Cofactor and Prosthetic Group Biosynthesis in an organism or community that the file does not name
Subsystem of iCTH775 (maranasgroup/iCTH669), a genome-scale metabolic model of an organism or community that the file does not name. It holds 69 reactions and 82 genes.
The model file names no subsystems; reactions are grouped by the subsystem or pathway that their identifiers have in BiGG, VMH, KEGG or MetaCyc, so a group may be only a fragment of its pathway.

- 2 5 Aminolevulinate c => 2 H2O_c + H plus c + Porphobilinogen_c in the cytosol. Porphobilinogen synthase (EC 4.2.1.24), encoded by CLO1313_RS00595_CDS_1 [CLO1313_RS00595].
- H2O_c + 4 Porphobilinogen_c => Hydroxymethylbilane_c + 4 NH3_c in the cytosol. Hydroxymethylbilane synthase (EC 2.5.1.61), encoded by CLO1313_RS00585_CDS_1 [CLO1313_RS00585].
- H2O_c + Guanosine 3 5 bisdiphosphate c => GDP_c + H plus c + PPi_c in the cytosol. Guanosine-3',5'-bis(diphosphate) 3'-diphosphatase (EC 3.1.7.2), encoded by GenBank_pppGpp_synthetase_I,_SpoT/RelA.
- L Aspartate c + H plus c => beta Alanine c + CO2_c in the cytosol. Aspartate 1-decarboxylase (EC 4.1.1.11, 4.1.1.15), encoded by CLO1313_RS06685_CDS_1 [CLO1313_RS06685].
- beta Alanine c + ATP_c + Pantoate_c => AMP_c + 2 H plus c + R-pantothenate + PPi_c in the cytosol. Pantothenate synthase (EC 6.3.2.1), encoded by CLO1313_RS06680_CDS_1 [CLO1313_RS06680].
- Dihydrofolate_c + H plus c + NADPH_c => NADP_c + Tetrahydrofolate_c in the cytosol. Dihydrofolate reductase (EC 1.5.1.3), encoded by CLO1313_RS05255_CDS_1 [CLO1313_RS05255] or CLO1313_RS09110_CDS_1 [CLO1313_RS09110].
- 2 H plus c + Siroheme_c <=> Fe2 plus c + Sirochlorin_c in the cytosol. Sirohydrochlorin ferrochelatase (EC 4.99.1.4), encoded by CLO1313_RS00580_CDS_1 [CLO1313_RS00580].
- L Alanine c + H plus c + Pimeloyl CoA c <=> 8 Amino 7 oxononanoate c + CO2_c + CoA_c in the cytosol. 8-amino-7-oxononanoate synthase (EC 2.3.1.47), encoded by CLO1313_RS11210_CDS_1 [CLO1313_RS11210].
- 8 Amino 7 oxononanoate c + S Adenosyl L methionine c <=> S Adenosyl 4 methylthio 2 oxobutanoate c + 7 8 Diaminononanoate c in the cytosol. Adenosylmethionine-8-amino-7-oxononanoate transaminase (EC 2.6.1.62), encoded by CLO1313_RS11195_CDS_1 [CLO1313_RS11195].
- ATP_c + CO2_c + 7 8 Diaminononanoate c => ADP_c + Dethiobiotin_c + 3 H plus c + Phosphate_c in the cytosol. Dethiobiotin synthase (EC 6.3.3.3), encoded by CLO1313_RS11215_CDS_1 [CLO1313_RS11215].
- R 4 Phosphopantothenoyl L cysteine c + H plus c => CO2_c + Phosphopantetheine_c in the cytosol. Phosphopantothenoylcysteine decarboxylase (EC 4.1.1.36), encoded by CLO1313_RS04825_CDS_1 [CLO1313_RS04825].
- H plus c + 5-Phospho-alpha-D-ribose 1-diphosphate + Quinolinate_c => CO2_c + Nicotinate ribonucleotide c + PPi_c in the cytosol. Nicotinate-nucleotide diphosphorylase (carboxylating) (EC 2.4.2.19), encoded by CLO1313_RS15330_CDS_1 [CLO1313_RS15330].
- Dimethylbenzimidazole_c + Nicotinate ribonucleotide c => alpha Ribazole 5 phosphate c + H plus c + Niacin_c in the cytosol. Nicotinate-nucleotide dimethylbenzimidazole phosphoribosyltransferase (EC 2.4.2.21), encoded by CLO1313_RS04910_CDS_1 [CLO1313_RS04910].
- alpha Ribazole 5 phosphate c + H2O_c => Phosphate_c + alpha Ribazole c in the cytosol. Alpha-ribazole 5-phosphate phosphatase (EC 3.1.3.73), encoded by CLO1313_RS07660_CDS_1 [CLO1313_RS07660] or CLO1313_RS06455_CDS_1 [CLO1313_RS06455] or CLO1313_RS03645_CDS_1 [CLO1313_RS03645] or CLO1313_RS00415_CDS_1 [CLO1313_RS00415].
- Adenosylcobinamide GDP c + alpha Ribazole c => adenosylcobalamine aka vitain b12 aka coenzyme b12 + GMP_c + H plus c in the cytosol. Adenosylcobalamin 5'-phosphate synthase (EC 2.7.8.26), encoded by CLO1313_RS03640_CDS_1 [CLO1313_RS03640].
- 5 Amino 6 5 phosphoribosylaminouracil c + H plus c + NADPH_c => 5 Amino 6 5 phosphoribitylaminouracil c + NADP_c in the cytosol. 5-amino-6-(5-phosphoribosylamino)uracil reductase (EC 1.1.1.193), encoded by CLO1313_RS10785_CDS_1 [CLO1313_RS10785].
- 5 Amino 6 5 phosphoribitylaminouracil c + H2O_c => 4 1 D Ribitylamino 5 aminouracil c + Phosphate_c in the cytosol. pyrimidine phosphatase (EC 3.1.3.104, 3.1.3.-), no gene assigned.
- 2 5 Diamino 6 5 phosphoribosylamino 4 pyrimidineone c + H2O_c + H plus c => 5 Amino 6 5 phosphoribosylaminouracil c + NH3_c in the cytosol. Diaminohydroxyphosphoribosylaminopryrimidine deaminase (25drapp) (EC 3.5.4.26), encoded by CLO1313_RS10785_CDS_1 [CLO1313_RS10785].
- L Glutamyl tRNA Glu c + H plus c + NADPH_c => L Glutamate1 semialdehyde c + NADP_c + tRNA Glu c in the cytosol. Glutamyl-tRNA reductase (EC 1.2.1.70), encoded by CLO1313_RS00575_CDS_1 [CLO1313_RS00575].
- 5 Aminolevulinate c <=> L Glutamate1 semialdehyde c in the cytosol. Glutamate-1-semialdehyde aminotransferase (EC 5.4.3.8), encoded by CLO1313_RS00600_CDS_1 [CLO1313_RS00600].
- ATP_c + L Glutamate c + tRNA Glu c => AMP_c + L Glutamyl tRNA Glu c + H plus c + PPi_c in the cytosol. Glutamyl-tRNA synthetase (EC 6.1.1.17, 6.1.1.24), encoded by CLO1313_RS07965_CDS_1 [CLO1313_RS07965].
- Adenosyl cobinamide phosphate c + GTP_c <=> Adenosylcobinamide GDP c + H plus c + PPi_c in the cytosol. Adenosyl cobinamide phosphate guanyltransferase (EC 2.7.7.62, 2.7.1.156), encoded by CLO1313_RS03635_CDS_1 [CLO1313_RS03635].
- Glyceraldehyde3 phosphate c + H plus c + Pyruvate_c => CO2_c + 1 deoxy D xylulose5 phosphate c in the cytosol. 1-deoxy-D-xylulose 5-phosphate synthase (EC 2.2.1.7), encoded by CLO1313_RS07055_CDS_1 [CLO1313_RS07055].
- ATP_c + Cobinamide_c + H plus c => Adenosyl cobinamide c + Triphosphate_c in the cytosol. Cobinamide adenyltransferase (EC 2.5.1.17), encoded by CLO1313_RS06355_CDS_1 [CLO1313_RS06355].
- Adenosyl cobinamide c + ATP_c => Adenosyl cobinamide phosphate c + ADP_c + H plus c in the cytosol. Adenosyl cobinamide kinase (EC 2.7.1.156), encoded by CLO1313_RS03635_CDS_1 [CLO1313_RS03635].
- 1 Hydroxy 2 methyl 2 butenyl 4 diphosphate c + 2 H plus c + NADH_c => H2O_c + Isopentenyl diphosphate c + NAD_c in the cytosol. 1-hydroxy-2-methyl-2-(E)-butenyl 4-diphosphate reductase (ipdp) (EC 1.17.1.2), encoded by CLO1313_RS15600_CDS_1 [CLO1313_RS15600].
- GTP_c + 3 H2O_c => 2 5 Diamino 6 5 phosphoribosylamino 4 pyrimidineone c + Formate_c + 3 H plus c + PPi_c in the cytosol. GTP cyclohydrolase II (25drapp) (EC 3.5.4.25), encoded by CLO1313_RS10775_CDS_1 [CLO1313_RS10775].
- 1 Hydroxy 2 methyl 2 butenyl 4 diphosphate c + H plus c + NADH_c => DMAPP_c + H2O_c + NAD_c in the cytosol. 1-hydroxy-2-methyl-2-(E)-butenyl 4-diphosphate reductase (dmpp) (EC 1.17.1.2), encoded by CLO1313_RS15600_CDS_1 [CLO1313_RS15600].
- DMAPP_c + Isopentenyl diphosphate c => Geranyl diphosphate c + H plus c + PPi_c in the cytosol. Dimethylallyltranstransferase (EC 2.5.1.1), encoded by CLO1313_RS07040_CDS_1 [CLO1313_RS07040].
- Geranyl diphosphate c + Isopentenyl diphosphate c => Farnesyldiphosphate_c + PPi_c in the cytosol. Geranyltranstransferase (EC 2.5.1.10), encoded by geranylgeranyl_diphosphate_synthase_type_II.
- Farnesyldiphosphate_c + 8 Isopentenyl diphosphate c => 8 H plus c + 8 PPi_c + Bactoprenyl diphosphate c in the cytosol. Undecaprenyl diphosphate synthase (EC 2.5.1.31), encoded by CLO1313_RS06175_CDS_1 [CLO1313_RS06175].
- 2 Dehydropantoate c + H plus c + NADPH_c => NADP_c + Pantoate_c in the cytosol. 2-dehydropantoate 2-reductase (EC 1.1.1.169), no gene assigned.
- Farnesyldiphosphate_c + 5 Isopentenyl diphosphate c => 5 H plus c + Farnesylfarnesylgeraniol_c + 5 PPi_c in the cytosol. Octaprenyl pyrophosphate synthase (EC 2.5.1.90), encoded by CLO1313_RS08450_CDS_1 [CLO1313_RS08450].
- 1 4 Dihydroxy 2 naphthoate c + Farnesylfarnesylgeraniol_c => 2dmmq7_c + CO2_c + H plus c + PPi_c in the cytosol. 1,4-dihydroxy-2-naphthoate octaprenyltransferase (EC 2.5.1.74), encoded by CLO1313_RS03015_CDS_1 [CLO1313_RS03015].
- H2O_c + TPP_c => 2 H plus c + Phosphate_c + Thiamine phosphate c in the cytosol. Thiamin pyrophosphatase (EC 3.6.1.15), encoded by CLO1313_RS10355_CDS_1 [CLO1313_RS10355].
- 3 Methyl 2 oxobutanoate c + H2O_c + 5 10 Methylenetetrahydrofolate c => 2 Dehydropantoate c + Tetrahydrofolate_c in the cytosol. 3-methyl-2-oxobutanoate hydroxymethyltransferase (EC 2.1.2.11), encoded by CLO1313_RS06675_CDS_1 [CLO1313_RS06675].
- ATP_c + H2O_c + Niacin_c + 5-Phospho-alpha-D-ribose 1-diphosphate => ADP_c + H plus c + Nicotinate ribonucleotide c + Phosphate_c + PPi_c in the cytosol. Nicotinic acid mononucleotide pyrophosphorylase (EC 2.4.2.11, 6.3.4.21), encoded by CLO1313_RS05505_CDS_1 [CLO1313_RS05505].
- Guanosine 5 triphosphate 3 diphosphate c + H2O_c => H plus c + Phosphate_c + Guanosine 3 5 bisdiphosphate c in the cytosol. Guanosine-5'-triphosphate,3'-diphosphate diphosphatase (EC 3.6.1.11, 3.6.1.40), encoded by GenBank_Ppx/GppA_phosphatase.
- H2O_c + 4 Phosphonooxy threonine c => 4 Hydroxy L threonine c + Phosphate_c in the cytosol. 4-Hydroxy-L-threonine synthase (EC 4.2.3.1), encoded by CLO1313_RS04450_CDS_1 [CLO1313_RS04450].
- D Erythrose4 phosphate c + H2O_c + NAD_c => 4 Phosphoerythronate c + 2 H plus c + NADH_c in the cytosol. Erythrose 4-phosphate dehydrogenase (EC 1.2.1.72), no gene assigned.
- 4 Phosphoerythronate c + NAD_c => H plus c + NADH_c + 2 Oxo 3 hydroxy 4 phosphobutanoate c in the cytosol. Erythronate 4-phosphate (4per) dehydrogenase (EC 1.1.1.290), no gene assigned.
- 2 Oxoglutarate c + 4 Phosphonooxy threonine c <=> L Glutamate c + 2 Oxo 3 hydroxy 4 phosphobutanoate c in the cytosol. O-Phospho-4-hydroxy-L-threonine:2-oxoglutarate aminotransferase (EC 2.6.1.52), encoded by CLO1313_RS09770_CDS_1 [CLO1313_RS09770].
- ATP_c + Dihydropteroate_c + L Glutamate c => ADP_c + Dihydrofolate_c + H plus c + Phosphate_c in the cytosol. Dihydrofolate synthase (EC 6.3.2.12, 6.3.2.17), encoded by CLO1313_RS04435_CDS_1 [CLO1313_RS04435].
- GTP_c + H2O_c => 7 8 Dihydroneopterin 3 triphosphate c + Formate_c + H plus c in the cytosol. GTP cyclohydrolase I (EC 3.5.4.16), encoded by CLO1313_RS14615_CDS_1 [CLO1313_RS14615].
- Pimeloyl-[acyl-carrier protein] methyl ester + H2O_c <=> Methanol_c + Pimeloyl-[acyl-carrier protein] in the cytosol. Pimeloyl-[ACP] methyl ester esterase (EC 3.1.1.85), encoded by GenBank_Carboxylesterase.
- Pimeloyl-[acyl-carrier protein] + L Alanine c => 8 Amino 7 oxononanoate c + acyl carrier protein (ACP) + CO2_c in the cytosol. glutaryl-acp-methyl-ester:malonyl-ACP c-acetyltranferase (decarboxylating) (EC 2.3.1.47), encoded by GenBank_8__amino__7__oxononanoate_synthase.
- H2O_c => H2O_c in the cytosol. test reaction (EC 3.1.3.104), no gene assigned. Closed in the default model.
- H2O_c + Nicotinamide ribonucleotide c => Phosphate_c + N Ribosylnicotinamide c in the cytosol. Nmn hydrolysis (EC 3.1.3.5), encoded by CLO1313_RS15500.
- ATP_c + N Ribosylnicotinamide c => ADP_c + H plus c + Nicotinamide ribonucleotide c in the cytosol. Ribosylnicotinamide kinase (EC 2.7.1.22), encoded by CLO1313_RS01855_CDS_1 [CLO1313_RS01855].
- ATP_c + Nicotinamide ribonucleotide c => NAD_c + PPi_c in the cytosol. Nicotinamide-nucleotide adenylyltransferase (EC 2.7.7.1, 2.7.7.18), encoded by CLO1313_RS05180_CDS_1 [CLO1313_RS05180].
- ATP_c + NAD_c => ADP_c + H plus c + NADP_c in the cytosol. NAD kinase (EC 2.7.1.22), encoded by CLO1313_RS07110_CDS_1 [CLO1313_RS07110].
- NAD_c + Dihydrosirohydrochlorin C42H40N4O16 => 2 H plus c + NADH_c + Sirochlorin_c in the cytosol. Sirohydrochlorin dehydrogenase (NAD) (EC 1.3.1.76), encoded by CLO1313_RS00580_CDS_1 [CLO1313_RS00580].
- apo ACP c + CoA_c => acyl carrier protein (ACP) + H plus c + Adenosine 3 5 bisphosphate c in the cytosol. Acyl-carrier protein synthase (EC 2.7.8.7, 2.7.8.-), encoded by CLO1313_RS07510_CDS_1 [CLO1313_RS07510].
- ATP_c + R-pantothenate => 4 phosphopantothenate c + ADP_c + H plus c in the cytosol. Pantothenate kinase (EC 2.7.1.33), encoded by CLO1313_RS00905_CDS_1 [CLO1313_RS00905].
- 4 phosphopantothenate c + CTP_c + L Cysteine c => R 4 Phosphopantothenoyl L cysteine c + CMP_c + H plus c + PPi_c in the cytosol. Phosphopantothenate-cysteine ligase (EC 6.3.2.5), encoded by CLO1313_RS04825_CDS_1 [CLO1313_RS04825].
- ATP_c + Dephospho CoA c => ADP_c + CoA_c + H plus c in the cytosol. Dephospho-CoA kinase (EC 2.7.1.24), encoded by CLO1313_RS06770_CDS_1 [CLO1313_RS06770].
- ATP_c + GTP_c => AMP_c + Guanosine 5 triphosphate 3 diphosphate c + H plus c in the cytosol. GTP diphosphokinase (EC 2.7.6.5), encoded by GenBank_pppGpp_synthetase_I,_SpoT/RelA. Closed in the default model.
- 2 S Adenosyl L methionine c + UroporphyrinogenIII_c => 2 S Adenosyl homocysteine c + H plus c + Dihydrosirohydrochlorin C42H40N4O16 in the cytosol. Uroporphyrinogen methyltransferase (EC 2.1.1.107), encoded by CLO1313_RS00590_CDS_1 [CLO1313_RS00590].
- Dihydroneopterin_c => 6 hydroxymethyl dihydropterin c + Glycolaldehyde_c in the cytosol. Dihydroneopterin aldolase reversible (EC 4.1.2.25), encoded by CLO1313_RS00875_CDS_1 [CLO1313_RS00875].
- Glycerone phosphate c + Iminoaspartate_c => 2 H2O_c + H plus c + Phosphate_c + Quinolinate_c in the cytosol. Quinolinate synthase (EC 2.5.1.72), encoded by CLO1313_RS15340_CDS_1 [CLO1313_RS15340].
- 4 cytidine5 diphospho 2 C methyl D erythritol c + ATP_c => 2 phospho 4 cytidine5 diphospho 2 C methyl D erythritol c + ADP_c + H plus c in the cytosol. 4-(cytidine 5'-diphospho)-2-C-methyl-D-erythritol kinase (EC 2.7.1.148), encoded by CLO1313_RS00180_CDS_1 [CLO1313_RS00180].
- 2 S Adenosyl L methionine c + CoproporphyrinogenIII_c => 2 CO2_c + 2 5 Deoxyadenosine c + 2 L Methionine c + ProtoporphyrinogenIX_c in the cytosol. Oxygen Independent coproporphyrinogen-III oxidase (EC 1.3.99.22), encoded by CLO1313_RS04760_CDS_1 [CLO1313_RS04760] or CLO1313_RS04670_CDS_1 [CLO1313_RS04670] or CLO1313_RS00715_CDS_1 [CLO1313_RS00715] or CLO1313_RS00720_CDS_1 [CLO1313_RS00720] or CLO1313_RS00725_CDS_1 [CLO1313_RS00725] or CLO1313_RS00740_CDS_1 [CLO1313_RS00740] or CLO1313_RS00790_CDS_1 [CLO1313_RS00790] or CLO1313_RS03205_CDS_1 [CLO1313_RS03205] or CLO1313_RS03390_CDS_1 [CLO1313_RS03390] or CLO1313_RS03805_CDS_1 [CLO1313_RS03805] or CLO1313_RS04845_CDS_1 [CLO1313_RS04845] or CLO1313_RS05555_CDS_1 [CLO1313_RS05555] or CLO1313_RS05685_CDS_1 [CLO1313_RS05685] or CLO1313_RS06535_CDS_1 [CLO1313_RS06535] or CLO1313_RS06655_CDS_1 [CLO1313_RS06655] or CLO1313_RS08610_CDS_1 [CLO1313_RS08610] or CLO1313_RS09175_CDS_1 [CLO1313_RS09175] or CLO1313_RS10105_CDS_1 [CLO1313_RS10105] or CLO1313_RS10520_CDS_1 [CLO1313_RS10520] or CLO1313_RS11845_CDS_1 [CLO1313_RS11845] or CLO1313_RS12830_CDS_1 [CLO1313_RS12830].
- D Ribulose 5 phosphate c => 3 4 dihydroxy 2 butanone4 phosphate c + Formate_c + H plus c in the cytosol. 3,4-Dihydroxy-2-butanone-4-phosphate synthase (EC 4.1.99.12), encoded by CLO1313_RS10775_CDS_1 [CLO1313_RS10775].
- 2 6 7 Dimethyl 8 1 D ribityllumazine c => 4 1 D Ribitylamino 5 aminouracil c + Riboflavin_c in the cytosol. Riboflavin synthase (EC 2.5.1.9), encoded by CLO1313_RS10780_CDS_1 [CLO1313_RS10780].
- ATP_c + Riboflavin_c => ADP_c + FMN_c + H plus c in the cytosol. Riboflavin kinase (EC 2.7.1.26), encoded by CLO1313_RS06245_CDS_1 [CLO1313_RS06245] or CLO1313_RS06260_CDS_1 [CLO1313_RS06260].
- ATP_c + FMN_c => FAD_c + PPi_c in the cytosol. FMN adenylyltransferase (EC 2.7.7.2), encoded by CLO1313_RS06245_CDS_1 [CLO1313_RS06245].
- Chorismate_c + L Glutamine c => ADC_c + L Glutamate c in the cytosol. 4-amino-4-deoxychorismate synthase (EC 2.6.1.85), encoded by CLO1313_RS06815_CDS_1 [CLO1313_RS06815] or CLO1313_RS06820_CDS_1 [CLO1313_RS06820] or CLO1313_RS10310.
- ADC_c => ABEE_c + H plus c + Pyruvate_c in the cytosol. 4-aminobenzoate synthase (EC 4.1.3.38), no gene assigned.
- ABEE_c + 2 Amino 4 hydroxy 6 hydroxymethyl 7 8 dihydropteridinediphosphate c => Dihydropteroate_c + H plus c + PPi_c in the cytosol. Dihydropteroate synthase (EC 2.5.1.15), encoded by CLO1313_RS00870_CDS_1 [CLO1313_RS00870].